EMBL GEMs Prevotella maculosa DSM 19339 JCM 15638: Arginine and proline metabolism
Organism: Prevotella maculosa DSM 19339 JCM 15638
18 reactions and 14 genes.
The model file names no subsystems; reactions are grouped by the subsystem or pathway that their identifiers have in BiGG, VMH, KEGG or MetaCyc, so a group may be only a fragment of its pathway.

1. Acetylornithine deacetylase (ACODA), EC 3.5.1.16
   N2-Acetyl-L-ornithine + H2O -> Acetate + Ornithine  (cytosol)
   Genes: WP_019967656.1

2. Ornithine carbamoyltransferase (OCBT), EC 2.1.3.3
   Carbamoyl phosphate + Ornithine <-> L-Citrulline + H+ + Phosphate  (cytosol)
   Genes: WP_019968788.1

3. Argininosuccinate synthase (ARGSS), EC 6.3.4.5
   L-Aspartate + ATP + L-Citrulline -> AMP + N(omega)-(L-Arginino)succinate + H+ + Diphosphate  (cytosol)
   Genes: WP_026356355.1

4. Argininosuccinate lyase (ARGSL), EC 4.3.2.1
   N(omega)-(L-Arginino)succinate <-> L-Arginine + Fumarate  (cytosol)
   Genes: WP_019967634.1

5. Arginine decarboxylase (ARGDC), EC 4.1.1.19
   L-Arginine + H+ -> Agmatine + CO2  (cytosol)
   Genes: WP_008565875.1

6. Ornithine transaminase (ORNTA), EC 2.6.1.13
   2-Oxoglutarate + Ornithine -> L-Glutamate + L-Glutamate 5-semialdehyde  (cytosol)
   Genes: WP_019968783.1

7. L-glutamate 5-semialdehyde dehydratase (spontaneous) (G5SADs)
   L-Glutamate 5-semialdehyde -> 1-Pyrroline-5-carboxylate + H+ + H2O  (cytosol)
   Genes: none (spontaneous)

8. Pyrroline-5-carboxylate reductase (P5CR), EC 1.5.1.2
   1-Pyrroline-5-carboxylate + 2 H+ + NADPH -> NADP+ + L-Proline  (cytosol)
   Genes: WP_019968784.1

9. N-acetylglutamate synthase (ACGS), EC 2.3.1.1
   Acetyl-CoA + L-Glutamate -> N-Acetyl-L-glutamate + CoA + H+  (cytosol)

10. Acetylglutamate kinase (ACGK), EC 2.7.2.8
   N-Acetyl-L-glutamate + ATP -> N-Acetyl-L-glutamyl 5-phosphate + ADP  (cytosol)
   Genes: WP_019968916.1

11. N-acetyl-g-glutamyl-phosphate reductase (AGPR), EC 1.2.1.38
   N-Acetyl-L-glutamate 5-semialdehyde + NADP+ + Phosphate <-> N-Acetyl-L-glutamyl 5-phosphate + H+ + NADPH  (cytosol)
   Genes: WP_019968782.1

12. Acetylornithine transaminase (ACOTA), EC 2.6.1.11
   N2-Acetyl-L-ornithine + 2-Oxoglutarate <-> N-Acetyl-L-glutamate 5-semialdehyde + L-Glutamate  (cytosol)
   Genes: WP_019968783.1

13. N-acetylornithine deacetylase (NACODA)
   N-Acetyl-L-glutamate 5-semialdehyde + H2O -> Acetate + L-Glutamate 5-semialdehyde  (cytosol)
   Genes: WP_019967656.1

14. Glutamate 5-kinase (GLU5K), EC 2.7.2.11
   ATP + L-Glutamate -> ADP + L-Glutamate 5-phosphate  (cytosol)
   Genes: WP_019968786.1

15. Glutamate-5-semialdehyde dehydrogenase (G5SD), EC 1.2.1.41
   L-Glutamate 5-phosphate + H+ + NADPH -> L-Glutamate 5-semialdehyde + NADP+ + Phosphate  (cytosol)
   Genes: WP_019968787.1

16. Glutamate 5 semialdehyde dehydrogenase (G5SD2), EC 1.2.1.41
   L-Glutamate 5-phosphate + H+ + NADH -> L-Glutamate 5-semialdehyde + NAD+ + Phosphate  (cytosol)
   Genes: WP_019968787.1

17. Aminopeptidase (pro-gly) (AMPTASEPG)
   H2O + L-Prolinylglycine -> Glycine + L-Proline  (cytosol)
   Genes: WP_025830177.1

18. Carbamoyl-phosphate synthase (glutamine-hydrolysing) (CBPS), EC 6.3.5.5
   2 ATP + L-Glutamine + H2O + Bicarbonate -> 2 ADP + Carbamoyl phosphate + L-Glutamate + 2 H+ + Phosphate  (cytosol)
   Genes: WP_019967199.1 or (WP_019967199.1 and WP_025829702.1)